eciML1515-isozyme (HanhanXioyoge/ECOMAP): Transport (part 5 of 5)
Organism: Escherichia coli str. K-12 substr. MG1655
563 reactions and 316 genes.
The model file names no subsystems; reactions are grouped by the subsystem or pathway that their identifiers have in BiGG, VMH, KEGG or MetaCyc, so a group may be only a fragment of its pathway.

reaction | equation | compartment | EC | gene rule | PMID
ASPt2_3pp_EXP_2: L-asparate transport via proton symport (3 H) (periplasm) | L-Aspartate [periplasm] + 3 H+ [periplasm] + 0.512126 prot_pool [cytosol] -> L-Aspartate [cytosol] + 3 H+ [cytosol] | several | - | dcuB [b4123] | -
SUCASPtpp_REV_EXP_2: Succinate:aspartate antiporter (periplasm) (reversible) | L-Aspartate [cytosol] + Succinate [periplasm] + 0.512126 prot_pool [cytosol] -> L-Aspartate [periplasm] + Succinate [cytosol] | several | - | dcuB [b4123] | -
SUCASPtpp_EXP_1: Succinate:aspartate antiporter (periplasm) | L-Aspartate [periplasm] + Succinate [cytosol] + 0.488793 prot_pool [cytosol] -> L-Aspartate [cytosol] + Succinate [periplasm] | several | - | dcuA [b4138] | -
SUCASPtpp_REV_EXP_3: Succinate:aspartate antiporter (periplasm) (reversible) | L-Aspartate [cytosol] + Succinate [periplasm] + 0.517222 prot_pool [cytosol] -> L-Aspartate [periplasm] + Succinate [cytosol] | several | - | dcuC [b0621] | -
SUCASPtpp_EXP_2: Succinate:aspartate antiporter (periplasm) | L-Aspartate [periplasm] + Succinate [cytosol] + 0.512126 prot_pool [cytosol] -> L-Aspartate [cytosol] + Succinate [periplasm] | several | - | dcuB [b4123] | -
SUCCt2_2pp_EXP_1: Succinate transport via proton symport (2 H) (periplasm) | 2 H+ [periplasm] + Succinate [periplasm] + 0.485427 prot_pool [cytosol] -> 2 H+ [cytosol] + Succinate [cytosol] | several | - | dctA [b3528] | -
SUCASPtpp_EXP_3: Succinate:aspartate antiporter (periplasm) | L-Aspartate [periplasm] + Succinate [cytosol] + 0.517222 prot_pool [cytosol] -> L-Aspartate [cytosol] + Succinate [periplasm] | several | - | dcuC [b0621] | -
SUCCt2_2pp_EXP_2: Succinate transport via proton symport (2 H) (periplasm) | 2 H+ [periplasm] + Succinate [periplasm] + 0.214434 prot_pool [cytosol] -> 2 H+ [cytosol] + Succinate [cytosol] | several | - | satP [b0010] | -
SUCFUMtpp_EXP_1: Succinate:fumarate antiporter (periplasm) | Fumarate [periplasm] + Succinate [cytosol] + 0.512126 prot_pool [cytosol] -> Fumarate [cytosol] + Succinate [periplasm] | several | - | dcuB [b4123] | -
SUCFUMtpp_REV_EXP_1: Succinate:fumarate antiporter (periplasm) (reversible) | Fumarate [cytosol] + Succinate [periplasm] + 0.512126 prot_pool [cytosol] -> Fumarate [periplasm] + Succinate [cytosol] | several | - | dcuB [b4123] | -
FUMt2_3pp_EXP_1: Fumarate transport via proton symport (3 H) (periplasm) | Fumarate [periplasm] + 3 H+ [periplasm] + 0.488793 prot_pool [cytosol] -> Fumarate [cytosol] + 3 H+ [cytosol] | several | - | dcuA [b4138] | -
SUCFUMtpp_REV_EXP_2: Succinate:fumarate antiporter (periplasm) (reversible) | Fumarate [cytosol] + Succinate [periplasm] + 0.517222 prot_pool [cytosol] -> Fumarate [periplasm] + Succinate [cytosol] | several | - | dcuC [b0621] | -
FUMt2_3pp_EXP_2: Fumarate transport via proton symport (3 H) (periplasm) | Fumarate [periplasm] + 3 H+ [periplasm] + 0.512126 prot_pool [cytosol] -> Fumarate [cytosol] + 3 H+ [cytosol] | several | - | dcuB [b4123] | -
SUCFUMtpp_REV_EXP_3: Succinate:fumarate antiporter (periplasm) (reversible) | Fumarate [cytosol] + Succinate [periplasm] + 0.488793 prot_pool [cytosol] -> Fumarate [periplasm] + Succinate [cytosol] | several | - | dcuA [b4138] | -
FUMt2_3pp_EXP_3: Fumarate transport via proton symport (3 H) (periplasm) | Fumarate [periplasm] + 3 H+ [periplasm] + 0.517222 prot_pool [cytosol] -> Fumarate [cytosol] + 3 H+ [cytosol] | several | - | dcuC [b0621] | -
SUCFUMtpp_EXP_2: Succinate:fumarate antiporter (periplasm) | Fumarate [periplasm] + Succinate [cytosol] + 0.517222 prot_pool [cytosol] -> Fumarate [cytosol] + Succinate [periplasm] | several | - | dcuC [b0621] | -
SUCCt2_3pp_EXP_1: Succintate transport via proton symport (3 H) (periplasm) | 3 H+ [periplasm] + Succinate [periplasm] + 0.512126 prot_pool [cytosol] -> 3 H+ [cytosol] + Succinate [cytosol] | several | - | dcuB [b4123] | -
SUCFUMtpp_EXP_3: Succinate:fumarate antiporter (periplasm) | Fumarate [periplasm] + Succinate [cytosol] + 0.488793 prot_pool [cytosol] -> Fumarate [cytosol] + Succinate [periplasm] | several | - | dcuA [b4138] | -
SUCCt2_3pp_EXP_2: Succintate transport via proton symport (3 H) (periplasm) | 3 H+ [periplasm] + Succinate [periplasm] + 0.488793 prot_pool [cytosol] -> 3 H+ [cytosol] + Succinate [cytosol] | several | - | dcuA [b4138] | -
SUCMALtpp_EXP_1: Succinate:malate antiporter (periplasm) | L-Malate [periplasm] + Succinate [cytosol] + 0.488793 prot_pool [cytosol] -> L-Malate [cytosol] + Succinate [periplasm] | several | - | dcuA [b4138] | -
SUCMALtpp_REV_EXP_1: Succinate:malate antiporter (periplasm) (reversible) | L-Malate [cytosol] + Succinate [periplasm] + 0.488793 prot_pool [cytosol] -> L-Malate [periplasm] + Succinate [cytosol] | several | - | dcuA [b4138] | -
MALt2_3pp_EXP_1: Malate transport via proton symport (3 H) (periplasm) | 3 H+ [periplasm] + L-Malate [periplasm] + 0.512126 prot_pool [cytosol] -> 3 H+ [cytosol] + L-Malate [cytosol] | several | - | dcuB [b4123] | -
SUCMALtpp_REV_EXP_2: Succinate:malate antiporter (periplasm) (reversible) | L-Malate [cytosol] + Succinate [periplasm] + 0.512126 prot_pool [cytosol] -> L-Malate [periplasm] + Succinate [cytosol] | several | - | dcuB [b4123] | -
MALt2_3pp_EXP_2: Malate transport via proton symport (3 H) (periplasm) | 3 H+ [periplasm] + L-Malate [periplasm] + 0.488793 prot_pool [cytosol] -> 3 H+ [cytosol] + L-Malate [cytosol] | several | - | dcuA [b4138] | -
SUCMALtpp_REV_EXP_3: Succinate:malate antiporter (periplasm) (reversible) | L-Malate [cytosol] + Succinate [periplasm] + 0.517222 prot_pool [cytosol] -> L-Malate [periplasm] + Succinate [cytosol] | several | - | dcuC [b0621] | -
SUCMALtpp_EXP_2: Succinate:malate antiporter (periplasm) | L-Malate [periplasm] + Succinate [cytosol] + 0.512126 prot_pool [cytosol] -> L-Malate [cytosol] + Succinate [periplasm] | several | - | dcuB [b4123] | -
SUCMALtpp_EXP_3: Succinate:malate antiporter (periplasm) | L-Malate [periplasm] + Succinate [cytosol] + 0.517222 prot_pool [cytosol] -> L-Malate [cytosol] + Succinate [periplasm] | several | - | dcuC [b0621] | -
COBALT2t3pp_EXP_1: Cobalt (Co+2) transport out via proton antiport (periplasm) | Co2+ [cytosol] + H+ [periplasm] + 0.370491 prot_pool [cytosol] -> Co2+ [periplasm] + H+ [cytosol] | several | - | zitB [b0752] | -
COBALT2tpp_EXP_1: Cobalt transport in via permease (no H+) | Co2+ [periplasm] + 0.282959 prot_pool [cytosol] -> Co2+ [cytosol] | several | - | zupT [b3040] | -
COBALT2t3pp_EXP_2: Cobalt (Co+2) transport out via proton antiport (periplasm) | Co2+ [cytosol] + H+ [periplasm] + 0.351784 prot_pool [cytosol] -> Co2+ [periplasm] + H+ [cytosol] | several | - | fieF [b3915] | -
COBALT2tpp_EXP_2: Cobalt transport in via permease (no H+) | Co2+ [periplasm] + 0.390919 prot_pool [cytosol] -> Co2+ [cytosol] | several | - | corA [b3816] | -
DSBAO2: DsbA protein reoxidation reaction (anaerobic) | Periplasmic protein disulfide isomerase I (reduced) [periplasm] + Menaquinone 8 [cytosol] + 1.96726 prot_pool [cytosol] -> Periplasmic protein disulfide isomerase I (oxidized) [periplasm] + Menaquinol 8 [cytosol] | several | - | dsbB [b1185] and dsbA [b3860] | -
NO3R2pp_EXP_1: Nitrate reductase (Menaquinol-8) (periplasm) | 2 H+ [cytosol] + Menaquinol 8 [cytosol] + Nitrate [cytosol] + 1.02518 prot_pool [cytosol] -> H2O [cytosol] + 2 H+ [periplasm] + Menaquinone 8 [cytosol] + Nitrite [cytosol] | several | - | narY [b1467] and narZ [b1468] and narW [b1466] and narV [b1465] | -
FDH5pp_EXP_1: Formate Dehydrogenase (menaquinone-8) (periplasm) | Formate [periplasm] + 2 H+ [cytosol] + Menaquinone 8 [cytosol] + 11.8451 prot_pool [cytosol] -> CO2 [periplasm] + H+ [periplasm] + Menaquinol 8 [cytosol] | several | - | fdnG [b1474] and fdnI [b1476] and fdnH [b1475] | -
NO3R2pp_EXP_2: Nitrate reductase (Menaquinol-8) (periplasm) | 2 H+ [cytosol] + Menaquinol 8 [cytosol] + Nitrate [cytosol] + 1.02329 prot_pool [cytosol] -> H2O [cytosol] + 2 H+ [periplasm] + Menaquinone 8 [cytosol] + Nitrite [cytosol] | several | - | narG [b1224] and narI [b1227] and narJ [b1226] and narH [b1225] | -
FDH5pp_EXP_2: Formate Dehydrogenase (menaquinone-8) (periplasm) | Formate [periplasm] + 2 H+ [cytosol] + Menaquinone 8 [cytosol] + 0.129334 prot_pool [cytosol] -> CO2 [periplasm] + H+ [periplasm] + Menaquinol 8 [cytosol] | several | - | fdoH [b3893] and fdoG [b3894] and fdoI [b3892] | -
TMAOR1pp_EXP_1: Trimethylamine N-oxide reductase (menaquinol 8) (periplasm) | H+ [periplasm] + Menaquinol 8 [cytosol] + Trimethylamine N-oxide [periplasm] + 0.148647 prot_pool [cytosol] -> H2O [periplasm] + Menaquinone 8 [cytosol] + Trimethylamine [periplasm] | several | - | torA [b0997] and torC [b0996] | -
HYD2pp_EXP_1: Hydrogenase (menaquinone8: 2 protons) (periplasm) | Hydrogen [cytosol] + 2 H+ [cytosol] + Menaquinone 8 [cytosol] + 1.89831 prot_pool [cytosol] -> 2 H+ [periplasm] + Menaquinol 8 [cytosol] | several | - | hyaB [b0973] and hyaC [b0974] and hyaA [b0972] | -
TMAOR1pp_EXP_2: Trimethylamine N-oxide reductase (menaquinol 8) (periplasm) | H+ [periplasm] + Menaquinol 8 [cytosol] + Trimethylamine N-oxide [periplasm] + 0.139158 prot_pool [cytosol] -> H2O [periplasm] + Menaquinone 8 [cytosol] + Trimethylamine [periplasm] | several | - | torZ [b1872] and torY [b1873] | -
HYD2pp_EXP_2: Hydrogenase (menaquinone8: 2 protons) (periplasm) | Hydrogen [cytosol] + 2 H+ [cytosol] + Menaquinone 8 [cytosol] + 1.42884 prot_pool [cytosol] -> 2 H+ [periplasm] + Menaquinol 8 [cytosol] | several | - | hybC [b2994] and hybO [b2997] and hybA [b2996] and hybB [b2995] | -
NO2t2rpp_REV_EXP_1: Nitrite transport in via proton symport, reversible (periplasm) (reversible) | H+ [cytosol] + Nitrite [cytosol] + 0.530908 prot_pool [cytosol] -> H+ [periplasm] + Nitrite [periplasm] | several | - | narK [b1223] | -
NO2t2rpp_EXP_1: Nitrite transport in via proton symport, reversible (periplasm) | H+ [periplasm] + Nitrite [periplasm] + 0.530908 prot_pool [cytosol] -> H+ [cytosol] + Nitrite [cytosol] | several | - | narK [b1223] | -
NO2t2rpp_REV_EXP_2: Nitrite transport in via proton symport, reversible (periplasm) (reversible) | H+ [cytosol] + Nitrite [cytosol] + 0.30516 prot_pool [cytosol] -> H+ [periplasm] + Nitrite [periplasm] | several | - | nirC [b3367] | -
NO2t2rpp_EXP_2: Nitrite transport in via proton symport, reversible (periplasm) | H+ [periplasm] + Nitrite [periplasm] + 0.30516 prot_pool [cytosol] -> H+ [cytosol] + Nitrite [cytosol] | several | - | nirC [b3367] | -
NO3t7pp_EXP_1: Nitrate transport in via nitrite antiport (periplasm) | Nitrite [cytosol] + Nitrate [periplasm] + 0.530908 prot_pool [cytosol] -> Nitrite [periplasm] + Nitrate [cytosol] | several | - | narK [b1223] | -
NO3R1pp_EXP_1: Nitrate reductase (Ubiquinol-8) (periplasm) | 2 H+ [cytosol] + Nitrate [cytosol] + Ubiquinol-8 [cytosol] + 1.02518 prot_pool [cytosol] -> H2O [cytosol] + 2 H+ [periplasm] + Nitrite [cytosol] + Ubiquinone-8 [cytosol] | several | - | narY [b1467] and narZ [b1468] and narW [b1466] and narV [b1465] | -
NO3t7pp_EXP_2: Nitrate transport in via nitrite antiport (periplasm) | Nitrite [cytosol] + Nitrate [periplasm] + 0.533013 prot_pool [cytosol] -> Nitrite [periplasm] + Nitrate [cytosol] | several | - | narU [b1469] | -
NO3R1pp_EXP_2: Nitrate reductase (Ubiquinol-8) (periplasm) | 2 H+ [cytosol] + Nitrate [cytosol] + Ubiquinol-8 [cytosol] + 1.02329 prot_pool [cytosol] -> H2O [cytosol] + 2 H+ [periplasm] + Nitrite [cytosol] + Ubiquinone-8 [cytosol] | several | - | narG [b1224] and narI [b1227] and narJ [b1226] and narH [b1225] | -
D_LACt2pp_EXP_1: D-lactate transport via proton symport (periplasm) | H+ [periplasm] + D-Lactate [periplasm] + 0.632137 prot_pool [cytosol] -> H+ [cytosol] + D-Lactate [cytosol] | several | - | lldP [b3603] | -
D_LACt2pp_REV_EXP_1: D-lactate transport via proton symport (periplasm) (reversible) | H+ [cytosol] + D-Lactate [cytosol] + 0.632137 prot_pool [cytosol] -> H+ [periplasm] + D-Lactate [periplasm] | several | - | lldP [b3603] | -
D_LACt2pp_EXP_2: D-lactate transport via proton symport (periplasm) | H+ [periplasm] + D-Lactate [periplasm] + 0.629487 prot_pool [cytosol] -> H+ [cytosol] + D-Lactate [cytosol] | several | - | glcA [b2975] | -
D_LACt2pp_REV_EXP_2: D-lactate transport via proton symport (periplasm) (reversible) | H+ [cytosol] + D-Lactate [cytosol] + 0.629487 prot_pool [cytosol] -> H+ [periplasm] + D-Lactate [periplasm] | several | - | glcA [b2975] | -
FMNtex_EXP_1: FMN transport, outer membrane | FMN [periplasm] + 0.420224 prot_pool [cytosol] -> FMN [extracellular space] | several | - | ompF [b0929] | -
FMNtex_REV_EXP_1: FMN transport, outer membrane (reversible) | FMN [extracellular space] + 0.420224 prot_pool [cytosol] -> FMN [periplasm] | several | - | ompF [b0929] | -
FMNtex_EXP_2: FMN transport, outer membrane | FMN [periplasm] + 0.415833 prot_pool [cytosol] -> FMN [extracellular space] | several | - | phoE [b0241] | -
FMNtex_REV_EXP_2: FMN transport, outer membrane (reversible) | FMN [extracellular space] + 0.415833 prot_pool [cytosol] -> FMN [periplasm] | several | - | phoE [b0241] | -
FMNtex_EXP_3: FMN transport, outer membrane | FMN [periplasm] + 0.431282 prot_pool [cytosol] -> FMN [extracellular space] | several | - | ompC [b2215] | -
FMNtex_REV_EXP_3: FMN transport, outer membrane (reversible) | FMN [extracellular space] + 0.431282 prot_pool [cytosol] -> FMN [periplasm] | several | - | ompC [b2215] | -
FMNtex_EXP_4: FMN transport, outer membrane | FMN [periplasm] + 0.440385 prot_pool [cytosol] -> FMN [extracellular space] | several | - | ompN [b1377] | -
FMNtex_REV_EXP_4: FMN transport, outer membrane (reversible) | FMN [extracellular space] + 0.440385 prot_pool [cytosol] -> FMN [periplasm] | several | - | ompN [b1377] | -
GALCTt2rpp_EXP_1: D-galactarte transport via proton symport, reversible (periplasm) | D-Galactarate [periplasm] + H+ [periplasm] + 0.525021 prot_pool [cytosol] -> D-Galactarate [cytosol] + H+ [cytosol] | several | - | gudP [b2789] | -
GALCTt2rpp_REV_EXP_1: D-galactarte transport via proton symport, reversible (periplasm) (reversible) | D-Galactarate [cytosol] + H+ [cytosol] + 0.525021 prot_pool [cytosol] -> D-Galactarate [periplasm] + H+ [periplasm] | several | - | gudP [b2789] | -
GALCTt2rpp_EXP_2: D-galactarte transport via proton symport, reversible (periplasm) | D-Galactarate [periplasm] + H+ [periplasm] + 0.5236 prot_pool [cytosol] -> D-Galactarate [cytosol] + H+ [cytosol] | several | - | garP [b3127] | -
GALCTt2rpp_REV_EXP_2: D-galactarte transport via proton symport, reversible (periplasm) (reversible) | D-Galactarate [cytosol] + H+ [cytosol] + 0.5236 prot_pool [cytosol] -> D-Galactarate [periplasm] + H+ [periplasm] | several | - | garP [b3127] | -
GLCRt2rpp_EXP_1: D-glucarate transport via proton symport, reversible (periplasm) | D-Glucarate [periplasm] + H+ [periplasm] + 0.5236 prot_pool [cytosol] -> D-Glucarate [cytosol] + H+ [cytosol] | several | - | garP [b3127] | -
GLCRt2rpp_REV_EXP_1: D-glucarate transport via proton symport, reversible (periplasm) (reversible) | D-Glucarate [cytosol] + H+ [cytosol] + 0.5236 prot_pool [cytosol] -> D-Glucarate [periplasm] + H+ [periplasm] | several | - | garP [b3127] | -
GLCRt2rpp_EXP_2: D-glucarate transport via proton symport, reversible (periplasm) | D-Glucarate [periplasm] + H+ [periplasm] + 0.525021 prot_pool [cytosol] -> D-Glucarate [cytosol] + H+ [cytosol] | several | - | gudP [b2789] | -
GLCRt2rpp_REV_EXP_2: D-glucarate transport via proton symport, reversible (periplasm) (reversible) | D-Glucarate [cytosol] + H+ [cytosol] + 0.525021 prot_pool [cytosol] -> D-Glucarate [periplasm] + H+ [periplasm] | several | - | gudP [b2789] | -
GLCURt2rpp_EXP_1: D-glucuronate transport via proton symport, reversible (periplasm) | D-Glucuronate [periplasm] + H+ [periplasm] + 0.359712 prot_pool [cytosol] -> D-Glucuronate [cytosol] + H+ [cytosol] | several | - | kdgT [b3909] | -
GLCURt2rpp_REV_EXP_1: D-glucuronate transport via proton symport, reversible (periplasm) (reversible) | D-Glucuronate [cytosol] + H+ [cytosol] + 0.359712 prot_pool [cytosol] -> D-Glucuronate [periplasm] + H+ [periplasm] | several | - | kdgT [b3909] | -
GLCURt2rpp_EXP_2: D-glucuronate transport via proton symport, reversible (periplasm) | D-Glucuronate [periplasm] + H+ [periplasm] + 0.500983 prot_pool [cytosol] -> D-Glucuronate [cytosol] + H+ [cytosol] | several | - | exuT [b3093] | -
GLCURt2rpp_REV_EXP_2: D-glucuronate transport via proton symport, reversible (periplasm) (reversible) | D-Glucuronate [cytosol] + H+ [cytosol] + 0.500983 prot_pool [cytosol] -> D-Glucuronate [periplasm] + H+ [periplasm] | several | - | exuT [b3093] | -
GLYCAt2rpp_EXP_1: D-glycerate transport via proton symport, reversible (periplasm) | (R)-Glycerate [periplasm] + H+ [periplasm] + 0.5236 prot_pool [cytosol] -> (R)-Glycerate [cytosol] + H+ [cytosol] | several | - | garP [b3127] | -
GLYCAt2rpp_REV_EXP_1: D-glycerate transport via proton symport, reversible (periplasm) (reversible) | (R)-Glycerate [cytosol] + H+ [cytosol] + 0.5236 prot_pool [cytosol] -> (R)-Glycerate [periplasm] + H+ [periplasm] | several | - | garP [b3127] | -
GLYCAt2rpp_EXP_2: D-glycerate transport via proton symport, reversible (periplasm) | (R)-Glycerate [periplasm] + H+ [periplasm] + 0.525021 prot_pool [cytosol] -> (R)-Glycerate [cytosol] + H+ [cytosol] | several | - | gudP [b2789] | -
GLYCAt2rpp_REV_EXP_2: D-glycerate transport via proton symport, reversible (periplasm) (reversible) | (R)-Glycerate [cytosol] + H+ [cytosol] + 0.525021 prot_pool [cytosol] -> (R)-Glycerate [periplasm] + H+ [periplasm] | several | - | gudP [b2789] | -
GLYCLTt2rpp_EXP_1: Glycolate transport via proton symport, reversible (periplasm) | Glycolate [periplasm] + H+ [periplasm] + 0.632137 prot_pool [cytosol] -> Glycolate [cytosol] + H+ [cytosol] | several | - | lldP [b3603] | -
GLYCLTt2rpp_REV_EXP_1: Glycolate transport via proton symport, reversible (periplasm) (reversible) | Glycolate [cytosol] + H+ [cytosol] + 0.632137 prot_pool [cytosol] -> Glycolate [periplasm] + H+ [periplasm] | several | - | lldP [b3603] | -
GLYCLTt2rpp_EXP_2: Glycolate transport via proton symport, reversible (periplasm) | Glycolate [periplasm] + H+ [periplasm] + 0.629487 prot_pool [cytosol] -> Glycolate [cytosol] + H+ [cytosol] | several | - | glcA [b2975] | -
GLYCLTt2rpp_REV_EXP_2: Glycolate transport via proton symport, reversible (periplasm) (reversible) | Glycolate [cytosol] + H+ [cytosol] + 0.629487 prot_pool [cytosol] -> Glycolate [periplasm] + H+ [periplasm] | several | - | glcA [b2975] | -
HYD3pp_EXP_1: Hydrogenase (Demethylmenaquinone-8: 2 protons) (periplasm) | 2-Demethylmenaquinone 8 [cytosol] + Hydrogen [cytosol] + 2 H+ [cytosol] + 8.50484 prot_pool [cytosol] -> 2-Demethylmenaquinol 8 [cytosol] + 2 H+ [periplasm] | several | 1.18.99.1 | hyaB [b0973] and hyaC [b0974] and hyaA [b0972] | -
TMAOR2pp_EXP_1: Trimethylamine N-oxide reductase (demethylmenaquinol 8) (periplasm) | 2-Demethylmenaquinol 8 [cytosol] + H+ [periplasm] + Trimethylamine N-oxide [periplasm] + 0.148647 prot_pool [cytosol] -> 2-Demethylmenaquinone 8 [cytosol] + H2O [periplasm] + Trimethylamine [periplasm] | several | - | torA [b0997] and torC [b0996] | -
HYD3pp_EXP_2: Hydrogenase (Demethylmenaquinone-8: 2 protons) (periplasm) | 2-Demethylmenaquinone 8 [cytosol] + Hydrogen [cytosol] + 2 H+ [cytosol] + 1.81889 prot_pool [cytosol] -> 2-Demethylmenaquinol 8 [cytosol] + 2 H+ [periplasm] | several | 1.18.99.1 | hybC [b2994] and hybO [b2997] and hybA [b2996] and hybB [b2995] | -
TMAOR2pp_EXP_2: Trimethylamine N-oxide reductase (demethylmenaquinol 8) (periplasm) | 2-Demethylmenaquinol 8 [cytosol] + H+ [periplasm] + Trimethylamine N-oxide [periplasm] + 0.139158 prot_pool [cytosol] -> 2-Demethylmenaquinone 8 [cytosol] + H2O [periplasm] + Trimethylamine [periplasm] | several | - | torZ [b1872] and torY [b1873] | -
HYXNtpp_EXP_1: Hypoxanthine transport (periplasm) | Hypoxanthine [periplasm] + 0.488365 prot_pool [cytosol] -> Hypoxanthine [cytosol] | several | - | ghxP [b4064] | -
HYXNtpp_REV_EXP_1: Hypoxanthine transport (periplasm) (reversible) | Hypoxanthine [cytosol] + 0.488365 prot_pool [cytosol] -> Hypoxanthine [periplasm] | several | - | ghxP [b4064] | -
HYXNtpp_EXP_2: Hypoxanthine transport (periplasm) | Hypoxanthine [periplasm] + 0.499551 prot_pool [cytosol] -> Hypoxanthine [cytosol] | several | - | ghxQ [b4464] | -
HYXNtpp_REV_EXP_2: Hypoxanthine transport (periplasm) (reversible) | Hypoxanthine [cytosol] + 0.499551 prot_pool [cytosol] -> Hypoxanthine [periplasm] | several | - | ghxQ [b4464] | -
Kabcpp_EXP_1: Potassium ABC transporter (periplasm) | ATP [cytosol] + H2O [cytosol] + Potassium [periplasm] + 0.481444 prot_pool [cytosol] -> ADP [cytosol] + H+ [cytosol] + Potassium [cytosol] + Phosphate [cytosol] | several | 3.6.3.10, 3.6.3.12 | kdpA [b0698] and kdpB [b0697] and kdpC [b0696] | -
Kt3pp_EXP_1: Potassium transport out via proton antiport (periplasm) | H+ [periplasm] + Potassium [cytosol] + 0.709519 prot_pool [cytosol] -> H+ [cytosol] + Potassium [periplasm] | several | - | kefB [b3350] | -
Kabcpp_EXP_2: Potassium ABC transporter (periplasm) | ATP [cytosol] + H2O [cytosol] + Potassium [periplasm] + 0.491197 prot_pool [cytosol] -> ADP [cytosol] + H+ [cytosol] + Potassium [cytosol] + Phosphate [cytosol] | several | 3.6.3.10, 3.6.3.12 | kdpA [b0698] and kdpC [b0696] and kdpB [b0697] and kdpF [b4513] | -
Kt3pp_EXP_2: Potassium transport out via proton antiport (periplasm) | H+ [periplasm] + Potassium [cytosol] + 0.724316 prot_pool [cytosol] -> H+ [cytosol] + Potassium [periplasm] | several | - | kefC [b0047] | -
Kt2pp_EXP_1: Potassium transport in via proton symport (periplasm) | H+ [periplasm] + Potassium [periplasm] + 1.50629 prot_pool [cytosol] -> H+ [cytosol] + Potassium [cytosol] | several | - | trkH [b3849] and sapD [b1291] and trkA [b3290] | -
Kt3pp_EXP_3: Potassium transport out via proton antiport (periplasm) | H+ [periplasm] + Potassium [cytosol] + 0.418462 prot_pool [cytosol] -> H+ [cytosol] + Potassium [periplasm] | several | - | chaA [b1216] | -
Kt2pp_EXP_2: Potassium transport in via proton symport (periplasm) | H+ [periplasm] + Potassium [periplasm] + 0.492126 prot_pool [cytosol] -> H+ [cytosol] + Potassium [cytosol] | several | - | kch [b1250] | -
Kt3pp_EXP_4: Potassium transport out via proton antiport (periplasm) | H+ [periplasm] + Potassium [cytosol] + 0.473515 prot_pool [cytosol] -> H+ [cytosol] + Potassium [periplasm] | several | - | mdfA [b0842] | -
Kt2pp_EXP_3: Potassium transport in via proton symport (periplasm) | H+ [periplasm] + Potassium [periplasm] + 1.51681 prot_pool [cytosol] -> H+ [cytosol] + Potassium [cytosol] | several | - | sapD [b1291] and trkG [b1363] and trkA [b3290] | -
Kt2pp_EXP_4: Potassium transport in via proton symport (periplasm) | H+ [periplasm] + Potassium [periplasm] + 0.740321 prot_pool [cytosol] -> H+ [cytosol] + Potassium [cytosol] | several | - | kup [b3747] | -
LEUabcpp_EXP_1: L-leucine transport via ABC system (periplasm) | ATP [cytosol] + H2O [cytosol] + L-Leucine [periplasm] + 2.69552 prot_pool [cytosol] -> ADP [cytosol] + H+ [cytosol] + L-Leucine [cytosol] + Phosphate [cytosol] | several | - | livG [b3455] and livJ [b3460] and livH [b3457] and livF [b3454] and livM [b3456] | -
LEUt3pp_EXP_1: L-leucine transport out via proton antiport (periplasm) | H+ [periplasm] + L-Leucine [cytosol] + 0.247874 prot_pool [cytosol] -> H+ [cytosol] + L-Leucine [periplasm] | several | - | leuE [b1798] | -
LEUabcpp_EXP_2: L-leucine transport via ABC system (periplasm) | ATP [cytosol] + H2O [cytosol] + L-Leucine [periplasm] + 2.61439 prot_pool [cytosol] -> ADP [cytosol] + H+ [cytosol] + L-Leucine [cytosol] + Phosphate [cytosol] | several | - | livK [b3458] and livM [b3456] and livG [b3455] and livH [b3457] and livF [b3454] | -
LEUt3pp_EXP_2: L-leucine transport out via proton antiport (periplasm) | H+ [periplasm] + L-Leucine [cytosol] + 0.478397 prot_pool [cytosol] -> H+ [cytosol] + L-Leucine [periplasm] | several | - | yjeH [b4141] | -
L_LACt2rpp_EXP_1: L-lactate reversible transport via proton symport (periplasm) | H+ [periplasm] + L-Lactate [periplasm] + 0.632137 prot_pool [cytosol] -> H+ [cytosol] + L-Lactate [cytosol] | several | - | lldP [b3603] | -
L_LACt2rpp_REV_EXP_1: L-lactate reversible transport via proton symport (periplasm) (reversible) | H+ [cytosol] + L-Lactate [cytosol] + 0.632137 prot_pool [cytosol] -> H+ [periplasm] + L-Lactate [periplasm] | several | - | lldP [b3603] | -
L_LACt2rpp_EXP_2: L-lactate reversible transport via proton symport (periplasm) | H+ [periplasm] + L-Lactate [periplasm] + 0.629487 prot_pool [cytosol] -> H+ [cytosol] + L-Lactate [cytosol] | several | - | glcA [b2975] | -
L_LACt2rpp_REV_EXP_2: L-lactate reversible transport via proton symport (periplasm) (reversible) | H+ [cytosol] + L-Lactate [cytosol] + 0.629487 prot_pool [cytosol] -> H+ [periplasm] + L-Lactate [periplasm] | several | - | glcA [b2975] | -
NI2t3pp_EXP_1: Nickle (Ni+2) transport out via proton antiport (periplasm) | H+ [periplasm] + Nickel [cytosol] + 0.351784 prot_pool [cytosol] -> H+ [cytosol] + Nickel [periplasm] | several | - | fieF [b3915] | -
NI2uabcpp_EXP_1: Nickel transport via ABC system (uptake, periplasm) | ATP [cytosol] + H2O [cytosol] + Nickel [periplasm] + 3.97655 prot_pool [cytosol] -> ADP [cytosol] + H+ [cytosol] + Nickel [cytosol] + Phosphate [cytosol] | several | 3.6.3.24 | nikE [b3480] and nikA [b3476] and nikD [b3479] and nikB [b3477] and nikC [b3478] | -
NI2t3pp_EXP_2: Nickle (Ni+2) transport out via proton antiport (periplasm) | H+ [periplasm] + Nickel [cytosol] + 0.370491 prot_pool [cytosol] -> H+ [cytosol] + Nickel [periplasm] | several | - | zitB [b0752] | -
NI2uabcpp_EXP_2: Nickel transport via ABC system (uptake, periplasm) | ATP [cytosol] + H2O [cytosol] + Nickel [periplasm] + 1.3979 prot_pool [cytosol] -> ADP [cytosol] + H+ [cytosol] + Nickel [cytosol] + Phosphate [cytosol] | several | 3.6.3.24 | mgtA [b4242] | -
PHEt2rpp_EXP_1: L-phenylalanine reversible transport via proton symport (periplasm) | H+ [periplasm] + L-Phenylalanine [periplasm] + 0.541421 prot_pool [cytosol] -> H+ [cytosol] + L-Phenylalanine [cytosol] | several | - | pheP [b0576] | -
PHEt2rpp_REV_EXP_1: L-phenylalanine reversible transport via proton symport (periplasm) (reversible) | H+ [cytosol] + L-Phenylalanine [cytosol] + 0.541421 prot_pool [cytosol] -> H+ [periplasm] + L-Phenylalanine [periplasm] | several | - | pheP [b0576] | -
PHEt2rpp_EXP_2: L-phenylalanine reversible transport via proton symport (periplasm) | H+ [periplasm] + L-Phenylalanine [periplasm] + 0.530876 prot_pool [cytosol] -> H+ [cytosol] + L-Phenylalanine [cytosol] | several | - | aroP [b0112] | -
PHEt2rpp_REV_EXP_2: L-phenylalanine reversible transport via proton symport (periplasm) (reversible) | H+ [cytosol] + L-Phenylalanine [cytosol] + 0.530876 prot_pool [cytosol] -> H+ [periplasm] + L-Phenylalanine [periplasm] | several | - | aroP [b0112] | -
PROt2rpp_EXP_1: L-proline reversible transport via proton symport (periplasm) | H+ [periplasm] + L-Proline [periplasm] + 0.585962 prot_pool [cytosol] -> H+ [cytosol] + L-Proline [cytosol] | several | - | proP [b4111] | -
PROt2rpp_REV_EXP_1: L-proline reversible transport via proton symport (periplasm) (reversible) | H+ [cytosol] + L-Proline [cytosol] + 0.585962 prot_pool [cytosol] -> H+ [periplasm] + L-Proline [periplasm] | several | - | proP [b4111] | -
PROt2rpp_EXP_2: L-proline reversible transport via proton symport (periplasm) | H+ [periplasm] + L-Proline [periplasm] + 0.536496 prot_pool [cytosol] -> H+ [cytosol] + L-Proline [cytosol] | several | - | proY [b0402] | -
PROt2rpp_REV_EXP_2: L-proline reversible transport via proton symport (periplasm) (reversible) | H+ [cytosol] + L-Proline [cytosol] + 0.536496 prot_pool [cytosol] -> H+ [periplasm] + L-Proline [periplasm] | several | - | proY [b0402] | -
TRPt2rpp_EXP_1: L-tryptophan reversible transport via proton symport (periplasm) | H+ [periplasm] + L-Tryptophan [periplasm] + 0.473643 prot_pool [cytosol] -> H+ [cytosol] + L-Tryptophan [cytosol] | several | - | mtr [b3161] | -
TRPt2rpp_REV_EXP_1: L-tryptophan reversible transport via proton symport (periplasm) (reversible) | H+ [cytosol] + L-Tryptophan [cytosol] + 0.473643 prot_pool [cytosol] -> H+ [periplasm] + L-Tryptophan [periplasm] | several | - | mtr [b3161] | -
TRPt2rpp_EXP_2: L-tryptophan reversible transport via proton symport (periplasm) | H+ [periplasm] + L-Tryptophan [periplasm] + 0.483024 prot_pool [cytosol] -> H+ [cytosol] + L-Tryptophan [cytosol] | several | - | tnaB [b3709] | -
TRPt2rpp_REV_EXP_2: L-tryptophan reversible transport via proton symport (periplasm) (reversible) | H+ [cytosol] + L-Tryptophan [cytosol] + 0.483024 prot_pool [cytosol] -> H+ [periplasm] + L-Tryptophan [periplasm] | several | - | tnaB [b3709] | -
TRPt2rpp_EXP_3: L-tryptophan reversible transport via proton symport (periplasm) | H+ [periplasm] + L-Tryptophan [periplasm] + 0.530876 prot_pool [cytosol] -> H+ [cytosol] + L-Tryptophan [cytosol] | several | - | aroP [b0112] | -
TRPt2rpp_REV_EXP_3: L-tryptophan reversible transport via proton symport (periplasm) (reversible) | H+ [cytosol] + L-Tryptophan [cytosol] + 0.530876 prot_pool [cytosol] -> H+ [periplasm] + L-Tryptophan [periplasm] | several | - | aroP [b0112] | -
TYRt2rpp_EXP_1: L-tyrosine reversible transport via proton symport (periplasm) | H+ [periplasm] + L-Tyrosine [periplasm] + 0.457468 prot_pool [cytosol] -> H+ [cytosol] + L-Tyrosine [cytosol] | several | - | tyrP [b1907] | -
TYRt2rpp_REV_EXP_1: L-tyrosine reversible transport via proton symport (periplasm) (reversible) | H+ [cytosol] + L-Tyrosine [cytosol] + 0.457468 prot_pool [cytosol] -> H+ [periplasm] + L-Tyrosine [periplasm] | several | - | tyrP [b1907] | -
TYRt2rpp_EXP_2: L-tyrosine reversible transport via proton symport (periplasm) | H+ [periplasm] + L-Tyrosine [periplasm] + 0.530876 prot_pool [cytosol] -> H+ [cytosol] + L-Tyrosine [cytosol] | several | - | aroP [b0112] | -
TYRt2rpp_REV_EXP_2: L-tyrosine reversible transport via proton symport (periplasm) (reversible) | H+ [cytosol] + L-Tyrosine [cytosol] + 0.530876 prot_pool [cytosol] -> H+ [periplasm] + L-Tyrosine [periplasm] | several | - | aroP [b0112] | -
URATEtex_EXP_1: Uric acid transport | Urate [extracellular space] + 0.431282 prot_pool [cytosol] -> Urate [periplasm] | several | - | ompC [b2215] | -
URATEtex_REV_EXP_1: Uric acid transport (reversible) | Urate [periplasm] + 0.431282 prot_pool [cytosol] -> Urate [extracellular space] | several | - | ompC [b2215] | -
URATEtex_EXP_2: Uric acid transport | Urate [extracellular space] + 0.415833 prot_pool [cytosol] -> Urate [periplasm] | several | - | phoE [b0241] | -
URATEtex_REV_EXP_2: Uric acid transport (reversible) | Urate [periplasm] + 0.415833 prot_pool [cytosol] -> Urate [extracellular space] | several | - | phoE [b0241] | -
URATEtex_EXP_3: Uric acid transport | Urate [extracellular space] + 0.420224 prot_pool [cytosol] -> Urate [periplasm] | several | - | ompF [b0929] | -
URATEtex_REV_EXP_3: Uric acid transport (reversible) | Urate [periplasm] + 0.420224 prot_pool [cytosol] -> Urate [extracellular space] | several | - | ompF [b0929] | -
URATEtex_EXP_4: Uric acid transport | Urate [extracellular space] + 0.440385 prot_pool [cytosol] -> Urate [periplasm] | several | - | ompN [b1377] | -
URATEtex_REV_EXP_4: Uric acid transport (reversible) | Urate [periplasm] + 0.440385 prot_pool [cytosol] -> Urate [extracellular space] | several | - | ompN [b1377] | -